One subsystem of Lactobacillus rhamnosus strain Lrh9 (Tjmoutinho/Lactobacillus), a genome-scale metabolic model of Lacticaseibacillus rhamnosus: 4 reactions and 3 genes.
The model file names no subsystems; reactions are grouped by the subsystem or pathway that their identifiers have in BiGG, VMH, KEGG or MetaCyc, so a group may be only a fragment of its pathway.

reaction | equation | compartment | EC | gene rule | PMID
rxn03366 | H2O + NADP + 5-(2'-Formylethyl)-4,6-dihydroxypicolinate <-> NADPH + 2 H+ + 5-(2'-Carboxyethyl)-4,6-dihydroxypicolinate | cytosol | 1.2.1.- | 47715_._150_._peg_._435 | -
rxn03365 | H2O + NAD + 5-(2'-Formylethyl)-4,6-dihydroxypicolinate <-> NADH + 2 H+ + 5-(2'-Carboxyethyl)-4,6-dihydroxypicolinate | cytosol | 1.2.1.- | 47715_._150_._peg_._435 | -
2-oxoadipate dehydrogenase complex | NAD + CoA + H+ + 2-Oxoadipate <-> NADH + CO2 + Glutaryl-CoA | cytosol | 1.2.4.2, 1.8.1.4, 2.3.1.61 | 47715_._150_._peg_._1423 | -
Indole-3-acetamide amidohydrolase | H2O + Indole-3-acetamide -> NH3 + Indoleacetate | cytosol | 3.5.1.4 | 47715_._150_._peg_._2589 | -

Subsystem: Tryptophan metabolism